RNA degradation - Candidatus Portiera aleyrodidarum AF-CAI
KEGG pathway pli03018
Organism: Candidatus Portiera aleyrodidarum AF-CAI (Prokaryotes > Bacteria > other Gammaproteobacteria > Portiera)
Projected from a reference pathway through KEGG orthologs, so not all of it need apply to this organism.
Class: Genetic Information Processing > Folding, sorting and degradation

The correct processing, quality control and turnover of cellular RNA molecules are critical to many aspects in the expression of genetic information. In eukaryotes, two major pathways of mRNA decay exist and both pathways are initiated by poly(A) shortening of the mRNA. In the 5' to 3' pathway, this is followed by decapping which then permits the 5' to 3' exonucleolytic degradation of transcripts. In the 3' to 5' pathway, the exosome, a large multisubunit complex, plays a key role. The exosome exists in archaeal cells, too. In bacteria, endoribonuclease E, a key enzyme involved in RNA decay and processing, organizes a protein complex called degradosome. RNase E or R interacts with the phosphate-dependent exoribonuclease polynucleotide phosphorylase, DEAD-box helicases, and additional factors in the RNA-degrading complex.

## Genes
pnp (PLF_003): Polyribonucleotide nucleotidyltransferase [K00962; EC 2.7.7.8]
rho (PLF_026): transcription termination factor Rho [K03628]
dnaK (PLF_001): molecular chaperone DnaK [K04043]
groEL (PLF_259): 60 kDa chaperonin [K04077; EC 5.6.1.7]
deaD (PLF_082): Cold-shock DEAD box protein A [K05592; EC 5.6.2.7]
rne (PLF_036): Ribonuclease E [K08300; EC 3.1.26.12]
